Glycerophospholipid metabolism in an organism or community that the file does not name
Subsystem of HOT1A3_carveme_annotations_nogap_model_SEED_model (wosnat/HOT1A3-model), a genome-scale metabolic model of an organism or community that the file does not name. It holds 3 reactions and 3 genes.
The model file names no subsystems; reactions are grouped by the subsystem or pathway that their identifiers have in BiGG, VMH, KEGG or MetaCyc, so a group may be only a fragment of its pathway.

1. sn-Glycero-3-phosphocholine glycerophosphohydrolase (rxn00758_c0), EC 3.1.4.2, 3.1.4.46
   H2O + Glycerophosphocholine -> H+ + Glycerol-3-phosphate + Choline  (cytosol_0)
   Genes: ACZ81_RS05940

2. sn-Glycerol-3-phosphate:NADP+ 2-oxidoreductase (rxn00612_c0), EC 1.1.1.94
   NADP + Glycerol-3-phosphate <-> NADPH + H+ + Glycerone-phosphate  (cytosol_0)
   Genes: ACZ81_RS02135

3. sn-Glycero-3-phosphoethanolamine glycerophosphohydrolase (rxn01073_c0), EC 3.1.4.2, 3.1.4.46
   H2O + Glycerophosphoethanolamine -> H+ + Glycerol-3-phosphate + Aminoethanol  (cytosol_0)
   Genes: ACZ81_RS05940 or ACZ81_RS02170

Genes: ACZ81_RS02135, ACZ81_RS05940, ACZ81_RS02170